Cysteine and methionine metabolism in an organism or community that the file does not name
Subsystem of 1496.17322.PATRIC.KEGGprot.bhi (csbl/cdifficile_diet_interactions), a genome-scale metabolic model of an organism or community that the file does not name. It holds 27 reactions and 43 genes.
The model file names no subsystems; reactions are grouped by the subsystem or pathway that their identifiers have in BiGG, VMH, KEGG or MetaCyc, so a group may be only a fragment of its pathway.
Identifiers like cdf:CD630_15950 are KEGG genes, often of other species, which seem to stand in for this genome's matching genes.

- Acetyl-CoA + L-Serine <-> O-Acetyl-L-serine + CoA in the cytosol. Serine Acetyltransferase (EC 2.3.1.30), encoded by cdf:CD630_15950 or bsym:CIT39_05030.
- H2S + O-Acetyl-L-serine -> Acetate + L-Cysteine in the cytosol. Cysteine Synthase (EC 2.5.1.47, 2.5.1.65), encoded by cdf:CD630_16650 or pfla:Pflav_073950 or cdf:CD630_15940.
- H2O + L-Cysteine -> H2S + NH3 + Pyruvate + H+ in the cytosol. L-Cysteine Hydrogen-Sulfide-Lyase (Deaminating; Pyruvate-Forming) (EC 4.1.99.1, 4.4.1.1, 4.4.1.28), encoded by cdf:CD630_24840 or cdf:CD630_27330 or cdf:CD630_26960 or cdf:CD630_34410 or fmo:C4N19_07470 or cdc:CD196_1806 or fpe:Ferpe_0257 or mvu:Metvu_0638.
- L-Cystine + H2O <-> Thiocysteine + NH3 + Pyruvate in the cytosol. L-Cystine L-Cysteine-Lyase (Deaminating) (EC 4.4.1.1, 4.4.1.8), encoded by cdf:CD630_24840 or cdf:CD630_27330 or cdf:CD630_26960 or cdf:CD630_34410 or fmo:C4N19_07470 or cdc:CD196_1806 or fpe:Ferpe_0257.
- Sulfite + Mercaptopyruvate <-> Pyruvate + H2S2O3 in the cytosol. 3-Mercaptopyruvate:cyanide sulfurtransferase (EC 2.8.1.2), encoded by cdf:CD630_15350.
- H2S + O-Acetyl-L-homoserine -> Acetate + Homocysteine in the cytosol. O-Acetyl-L-Homoserine:Hydrogen Sulfide S-(3-Amino-3-Carboxypropyl)Transferase (EC 2.5.1.49, 4.2.99.10), encoded by cdf:CD630_18250.
- Homocysteine + 5-Methyltetrahydrofolate <-> L-Methionine + Tetrahydrofolate in the cytosol. 5-Methyltetrahydrofolate:L-homocysteine S-methyltransferase (EC 2.1.1.13), encoded by cdf:CD630_35960 or eel:EUBELI_01383.
- 4-methylthio 2-oxobutyrate + L-Glutamate <-> L-Methionine + 2-Oxoglutarate in the cytosol. 2-keto-4-methylthiobutyrate transamination (EC 2.6.1.5, 2.6.1.57), encoded by cdf:CD630_23820 or mdv:C5Q96_00430.
- L-Cysteate + 2-Oxoglutarate <-> 3-Sulfopyruvate + L-Glutamate in the cytosol. L-Cysteate:2-oxoglutarate aminotransferase (EC 2.6.1.1), encoded by cdf:CD630_13390 or cdf:CD630_01070 or pdc:CDIF630_03092.
- 2-Oxoglutarate + 3-Sulfinoalanine <-> 3-Sulfinopyruvate + L-Glutamate in the cytosol. 3-Sulfino-L-Alanine:2-Oxoglutarate Aminotransferase (EC 2.6.1.1), encoded by cdf:CD630_13390 or cdf:CD630_01070 or pdc:CDIF630_03092.
- H2O + ATP + L-Methionine -> Phosphate + PPi + S-Adenosyl-L-methionine + H+ in the cytosol. Methionine Adenosyltransferase (EC 2.5.1.6), encoded by cdf:CD630_01300.
- S-Adenosyl-L-methionine + H+ -> S-Adenosylmethioninamine + CO2 in the cytosol. Adenosylmethionine Decarboxylase (EC 4.1.1.50), encoded by cdf:CD630_08890.
- Putrescine + S-Adenosylmethioninamine <-> Spermidine + H+ + 5-Methylthioadenosine in the cytosol. Putrescine Aminopropyltransferase (EC 2.5.1.16), encoded by cdf:CD630_08900.
- 5-Methylthioadenosine + H2O <-> 5-Methylthio-D-ribose + Adenine in the cytosol. 5'-methylthioadenosine nucleosidase (EC 3.2.2.16, 3.2.2.9), encoded by rob:CK5_10360 or cdf:CD630_26110.
- S-Adenosyl-homocysteine + H2O <-> S-Ribosylhomocysteine + Adenine in the cytosol. S-Adenosyl-L-homocysteine homocysteinylribohydrolase (EC 3.2.2.9), encoded by rob:CK5_10360 or cdf:CD630_26110.
- methylthioribose-1-phosphate + Adenine -> Phosphate + 5-Methylthioadenosine in the cytosol. S-Methyl-5'-Thioadenosine:Phosphate S-Methyl-5-Thio-Alpha-D-Ribosyl-Transferase (EC 2.4.2.28), encoded by thef:E1B22_09150.
- Spermine + H+ + 5-Methylthioadenosine <-> Spermidine + S-Adenosylmethioninamine in the cytosol. S-Adenosylmethioninamine:Spermidine 3-Aminopropyltransferase (EC 2.5.1.16, 2.5.1.22), encoded by cdf:CD630_08900.
- S-Ribosylhomocysteine -> N-(3-Oxododecanoyl)homoserine lactone + Homocysteine in the cytosol. S-(5-deoxy-D-ribos-5-yl)-L-homocysteine homocysteine-lyase[(4S)-4,5-dihydroxypentan-2,3-dione-forming] (EC 4.4.1.21), encoded by cdf:CD630_35980.
- H2O + S-Adenosyl-homocysteine <-> Homocysteine + Adenosine in the cytosol. ADENOSYLHOMOCYSTEINASE-RXN (EC 3.3.1.1), encoded by prg:RB151_009590.
- DNA cytosine + S-Adenosyl-L-methionine <-> DNA 5-methylcytosine + S-Adenosyl-homocysteine + H+ in the cytosol. DNA (cytosine-5-)-methyltransferase (EC 2.1.1.37), encoded by cdf:CD630_09270 or kan:IMCC3317_00230 or dsw:QR90_05065 or aarg:Aargi30884_20100 or este:HNV03_03790 or rhey:FEE42_12115 or rto:RTO_14860.
- H2O + L-Methionine -> 2-Oxobutyrate + MTTL + NH3 in the cytosol. L-Methionine methanethiol-lyase (deaminating) (EC 4.4.1.11), encoded by cbi:CLJ_B0032 or cdf:CD630_35770.
- (2R)-2-azaniumyl-4-{[(2R)-2-azaniumyl-2-carboxylatoethyl]sulfanyl}butanoate + H2O -> Homocysteine + NH3 + Pyruvate in the cytosol. Beta-cystathionase (EC 4.4.1.8), encoded by cdf:CD630_24840 or cdf:CD630_27330 or cdf:CD630_26960 or cdf:CD630_34410 or fmo:C4N19_07470 or cdc:CD196_1806 or fpe:Ferpe_0257.
- L-Serine <-> Dehydroalanine + H2O in the cytosol. L-Serine hydro-lyase (deaminating) (EC 4.3.1.17), encoded by cdf:CD630_32220.
- 3-Sulfinoalanine + H+ <-> Sulfur dioxide + L-Alanine in the cytosol. 3-Sulfino-L-alanine 4-carboxy-lyase (EC 4.1.1.12), encoded by dor:Desor_4048.
- 3-Mercaptolactate + NAD <-> Mercaptopyruvate + NADH + H+ in the cytosol. 3-Mercaptolactate:NAD+ oxidoreductase (EC 1.1.1.27), encoded by cdf:CD630_21640.
- Succinyl-CoA + L-Homoserine -> O-Succinyl-L-homoserine + CoA in the cytosol. Homoserine O-Succinyltransferase (EC 2.3.1.46), encoded by cdf:CD630_18260.
- Acetyl-CoA + L-Homoserine -> O-Acetyl-L-homoserine + CoA in the cytosol. Acetyl-CoA:L-homoserine O-acetyltransferase (EC 2.3.1.31), encoded by cdf:CD630_18260.